MegaModel for ASV00899;seqs=17749;samples=236 from 1 members (ModelSEED/MicrobiomeNotebooks): Pyruvate metabolism
Organism: an organism or community that the file does not name
11 reactions and 11 genes.
The model file names no subsystems; reactions are grouped by the subsystem or pathway that their identifiers have in BiGG, VMH, KEGG or MetaCyc, so a group may be only a fragment of its pathway.

1. aldehyde dehydrogenase (aminoacetaldehyde, nad[c]) (AACGLYDH), EC 1.2.1.3
   Aminoacetaldehyde + H2O + NAD+ ⇌ Glycine + 2 H+ + NADH  (cytosol)
   Genes: g.209880.CDS.1314
   MetaNetX MNXR27865

2. acetate kinase (ACKr), EC 2.7.2.1
   Acetate + ATP ⇌ Acetyl phosphate + ADP  (cytosol)
   Genes: g.209880.CDS.889
   MetaNetX MNXR390

3. phosphotransacetylase (PTAr), EC 2.3.1.8
   Acetyl-CoA + phosphate ⇌ Acetyl phosphate + CoA  (cytosol)
   MetaNetX MNXR4502

4. alcohol dehydrogenase (ethanol) (ALCD2x), EC 1.1.1.1, 1.1.1.71
   Ethanol + NAD+ ⇌ Acetaldehyde + H+ + NADH  (cytosol)
   Genes: g.209880.CDS.934 or g.209880.CDS.1248 or g.209880.CDS.1248 or g.209880.CDS.934
   Rhea 25293; KEGG R00754; MetaNetX MNXR95725

5. acetaldehyde dehydrogenase (acetylating) (ACALD), EC 1.2.1.10
   Acetaldehyde + CoA + NAD+ ⇌ Acetyl-CoA + H+ + NADH  (cytosol)
   Genes: g.209880.CDS.934 or g.209880.CDS.1248
   MetaNetX MNXR353

6. Acetyl-CoA:carbon-dioxide ligase (ADP-forming) (ACCOACL), EC 6.4.1.2
   Carboxybiotin-carboxyl-carrier protein + Acetyl-CoA → Holocarboxylase (biotin covalent bound to Lys residue of apoC) + Malonyl-CoA  (cytosol)
   Genes: g.209880.CDS.1116 and g.209880.CDS.1189
   MetaNetX MNXR48676

7. Pyruvate-flavodoxin oxidoreductase (EC 1.2.7.-) (POR4), EC 1.2.7.1
   Acetyl-CoA + CO2 + Reduced ferredoxin ⇌ CoA + Oxidized ferredoxin + H+ + Pyruvate  (cytosol)
   Genes: g.209880.CDS.1085 or g.209880.CDS.1136 or g.209880.CDS.973
   MetaNetX MNXR84837

8. D-Lactate Dehydrogenase (LDH_D), EC 1.1.1.28
   D-lactate + NAD+ ⇌ H+ + NADH + Pyruvate  (cytosol)
   Genes: g.209880.CDS.576 or g.209880.CDS.576
   Rhea 16372; KEGG R00704; MetaNetX MNXR101037

9. pyruvate formate lyase (PFL), EC 2.3.1.54
   CoA + Pyruvate → Acetyl-CoA + Formate  (cytosol)
   MetaNetX MNXR4175

10. D-Lactate dehydrogenase irreversible (D_LACD), EC 1.1.2.4, 1.1.2.5
   2 Ferricytochrome c + D-lactate → 2 Ferrocytochrome C + 2 H+ + Pyruvate  (cytosol)
   Genes: g.209880.CDS.576
   MetaNetX MNXR68632

11. L-Lactate dehydrogenase, irreversible (L_LACD)
   2 Ferricytochrome c + L-lactate → 2 Ferrocytochrome C + 2 H+ + Pyruvate  (cytosol)
   Genes: g.209880.CDS.250

Genes: g.209880.CDS.1314, g.209880.CDS.934, g.209880.CDS.1248, g.209880.CDS.1116, g.209880.CDS.1189, g.209880.CDS.889, g.209880.CDS.576, g.209880.CDS.250, g.209880.CDS.1085, g.209880.CDS.1136, g.209880.CDS.973